A KEGG organism pathway
Organism: Streptococcus pyogenes MGAS6180 (serotype M28) (Prokaryotes > Bacteria > Bacilli > Streptococcus)
Genes are placed on KEGG's reference pathway by orthology. The organism may not use every step.

Reaction sequence 1:
(1) Acetyl-[acyl-carrier protein] + Malonyl-[acyl-carrier protein] => Acetoacetyl-[acp]. Acetyl-[acyl-carrier protein] + Malonyl-[acyl-carrier protein] <=> Acetoacetyl-[acp] + CO2 + Acyl-carrier protein (R04355, EC 2.3.1.179). Catalysed by 3-oxoacyl-[acyl-carrier-protein] synthase II: fabF (M28_Spy1478).
(2) Acetoacetyl-[acp] => (3R)-3-Hydroxybutanoyl-[acyl-carrier protein]. (3R)-3-Hydroxybutanoyl-[acyl-carrier protein] + NADP+ <=> Acetoacetyl-[acp] + NADPH + H+ (R04533, EC 1.1.1.100). Catalysed by 3-oxoacyl-[acyl-carrier protein] reductase: M28_Spy0348, M28_Spy1479.
(3) (3R)-3-Hydroxybutanoyl-[acyl-carrier protein] => But-2-enoyl-[acyl-carrier protein]. (3R)-3-Hydroxybutanoyl-[acyl-carrier protein] <=> But-2-enoyl-[acyl-carrier protein] + H2O (R04428, EC 4.2.1.59). Catalysed by 3-hydroxyacyl-[acyl-carrier-protein] dehydratase: fabZ (M28_Spy1476).
(4) But-2-enoyl-[acyl-carrier protein] => Butyryl-[acp]. Butyryl-[acp] + NAD+ <=> But-2-enoyl-[acyl-carrier protein] + NADH + H+ (R04429, EC 1.3.1.9). Catalysed by enoyl-[acyl-carrier protein] reductase II: fabK (M28_Spy1481).
(5) Butyryl-[acp] + Malonyl-[acyl-carrier protein] => 3-Oxohexanoyl-[acp]. Butyryl-[acp] + Malonyl-[acyl-carrier protein] <=> 3-Oxohexanoyl-[acp] + CO2 + Acyl-carrier protein (R04952, EC 2.3.1.179). Catalysed by 3-oxoacyl-[acyl-carrier-protein] synthase II: fabF.
(6) 3-Oxohexanoyl-[acp] => (3R)-3-Hydroxyhexanoyl-[acyl-carrier protein]. (3R)-3-Hydroxyhexanoyl-[acyl-carrier protein] + NADP+ <=> 3-Oxohexanoyl-[acp] + NADPH + H+ (R04953, EC 1.1.1.100). Catalysed by 3-oxoacyl-[acyl-carrier protein] reductase: M28_Spy0348, M28_Spy1479.
(7) (3R)-3-Hydroxyhexanoyl-[acyl-carrier protein] => trans-Hex-2-enoyl-[acp]. (3R)-3-Hydroxyhexanoyl-[acyl-carrier protein] <=> trans-Hex-2-enoyl-[acp] + H2O (R04954, EC 4.2.1.59). Catalysed by 3-hydroxyacyl-[acyl-carrier-protein] dehydratase: fabZ.
(8) trans-Hex-2-enoyl-[acp] => Hexanoyl-[acp]. Hexanoyl-[acp] + NAD+ <=> trans-Hex-2-enoyl-[acp] + NADH + H+ (R04955, EC 1.3.1.9). Catalysed by enoyl-[acyl-carrier protein] reductase II: fabK.
(9) Hexanoyl-[acp] + Malonyl-[acyl-carrier protein] => 3-Oxooctanoyl-[acp]. Hexanoyl-[acp] + Malonyl-[acyl-carrier protein] <=> 3-Oxooctanoyl-[acp] + CO2 + Acyl-carrier protein (R04957, EC 2.3.1.179). Catalysed by 3-oxoacyl-[acyl-carrier-protein] synthase II: fabF.
(10) 3-Oxooctanoyl-[acp] => (3R)-3-Hydroxyoctanoyl-[acyl-carrier protein]. (3R)-3-Hydroxyoctanoyl-[acyl-carrier protein] + NADP+ <=> 3-Oxooctanoyl-[acp] + NADPH + H+ (R04536, EC 1.1.1.100). Catalysed by 3-oxoacyl-[acyl-carrier protein] reductase: M28_Spy0348, M28_Spy1479.
(11) (3R)-3-Hydroxyoctanoyl-[acyl-carrier protein] => trans-Oct-2-enoyl-[acp]. (3R)-3-Hydroxyoctanoyl-[acyl-carrier protein] <=> trans-Oct-2-enoyl-[acp] + H2O (R04537, EC 4.2.1.59). Catalysed by 3-hydroxyacyl-[acyl-carrier-protein] dehydratase: fabZ.
(12) trans-Oct-2-enoyl-[acp] => Octanoyl-[acp]. Octanoyl-[acp] + NAD+ <=> trans-Oct-2-enoyl-[acp] + NADH + H+ (R04958, EC 1.3.1.9). Catalysed by enoyl-[acyl-carrier protein] reductase II: fabK.
(13) Octanoyl-[acp] + Malonyl-[acyl-carrier protein] => 3-Oxodecanoyl-[acp]. Octanoyl-[acp] + Malonyl-[acyl-carrier protein] <=> 3-Oxodecanoyl-[acp] + CO2 + Acyl-carrier protein (R04960, EC 2.3.1.179). Catalysed by 3-oxoacyl-[acyl-carrier-protein] synthase II: fabF.
(14) 3-Oxodecanoyl-[acp] => (3R)-3-Hydroxydecanoyl-[acyl-carrier protein]. (3R)-3-Hydroxydecanoyl-[acyl-carrier protein] + NADP+ <=> 3-Oxodecanoyl-[acp] + NADPH (R04534, EC 1.1.1.100). Catalysed by 3-oxoacyl-[acyl-carrier protein] reductase: M28_Spy0348, M28_Spy1479.
(15) (3R)-3-Hydroxydecanoyl-[acyl-carrier protein] => trans-Dec-2-enoyl-[acp]. (3R)-3-Hydroxydecanoyl-[acyl-carrier protein] <=> trans-Dec-2-enoyl-[acp] + H2O (R04535, EC 4.2.1.59). Catalysed by 3-hydroxyacyl-[acyl-carrier-protein] dehydratase: fabZ.
(16) trans-Dec-2-enoyl-[acp] => Decanoyl-[acp]. Decanoyl-[acp] + NAD+ <=> trans-Dec-2-enoyl-[acp] + NADH + H+ (R04961, EC 1.3.1.9). Catalysed by enoyl-[acyl-carrier protein] reductase II: fabK.
(17) Decanoyl-[acp] + Malonyl-[acyl-carrier protein] => 3-Oxododecanoyl-[acp]. Decanoyl-[acp] + Malonyl-[acyl-carrier protein] <=> 3-Oxododecanoyl-[acp] + CO2 + Acyl-carrier protein (R04963, EC 2.3.1.179). Catalysed by 3-oxoacyl-[acyl-carrier-protein] synthase II: fabF.
(18) 3-Oxododecanoyl-[acp] => (3R)-3-Hydroxydodecanoyl-[acyl-carrier protein]. (3R)-3-Hydroxydodecanoyl-[acyl-carrier protein] + NADP+ <=> 3-Oxododecanoyl-[acp] + NADPH + H+ (R04964, EC 1.1.1.100). Catalysed by 3-oxoacyl-[acyl-carrier protein] reductase: M28_Spy0348, M28_Spy1479.
(19) (3R)-3-Hydroxydodecanoyl-[acyl-carrier protein] => trans-Dodec-2-enoyl-[acp]. (3R)-3-Hydroxydodecanoyl-[acyl-carrier protein] <=> trans-Dodec-2-enoyl-[acp] + H2O (R04965, EC 4.2.1.59). Catalysed by 3-hydroxyacyl-[acyl-carrier-protein] dehydratase: fabZ.
(20) trans-Dodec-2-enoyl-[acp] => Dodecanoyl-[acyl-carrier protein]. Dodecanoyl-[acyl-carrier protein] + NAD+ <=> trans-Dodec-2-enoyl-[acp] + NADH + H+ (R04724, EC 1.3.1.9). Catalysed by enoyl-[acyl-carrier protein] reductase II: fabK.
(21) Dodecanoyl-[acyl-carrier protein] + Malonyl-[acyl-carrier protein] => 3-Oxotetradecanoyl-[acp]. Dodecanoyl-[acyl-carrier protein] + Malonyl-[acyl-carrier protein] <=> 3-Oxotetradecanoyl-[acp] + CO2 + Acyl-carrier protein (R04726, EC 2.3.1.179). Catalysed by 3-oxoacyl-[acyl-carrier-protein] synthase II: fabF.
(22) 3-Oxotetradecanoyl-[acp] => (3R)-3-Hydroxytetradecanoyl-[acyl-carrier protein]. (3R)-3-Hydroxytetradecanoyl-[acyl-carrier protein] + NADP+ <=> 3-Oxotetradecanoyl-[acp] + NADPH + H+ (R04566, EC 1.1.1.100). Catalysed by 3-oxoacyl-[acyl-carrier protein] reductase: M28_Spy0348, M28_Spy1479.
(23) (3R)-3-Hydroxytetradecanoyl-[acyl-carrier protein] => trans-Tetradec-2-enoyl-[acp]. (3R)-3-Hydroxytetradecanoyl-[acyl-carrier protein] <=> trans-Tetradec-2-enoyl-[acp] + H2O (R04568, EC 4.2.1.59). Catalysed by 3-hydroxyacyl-[acyl-carrier-protein] dehydratase: fabZ.
(24) trans-Tetradec-2-enoyl-[acp] => Tetradecanoyl-[acp]. Tetradecanoyl-[acp] + NAD+ <=> trans-Tetradec-2-enoyl-[acp] + NADH + H+ (R04966, EC 1.3.1.9). Catalysed by enoyl-[acyl-carrier protein] reductase II: fabK.
(25) Tetradecanoyl-[acp] + Malonyl-[acyl-carrier protein] => 3-Oxohexadecanoyl-[acp]. Tetradecanoyl-[acp] + Malonyl-[acyl-carrier protein] <=> 3-Oxohexadecanoyl-[acp] + CO2 + Acyl-carrier protein (R04968, EC 2.3.1.179). Catalysed by 3-oxoacyl-[acyl-carrier-protein] synthase II: fabF.
(26) 3-Oxohexadecanoyl-[acp] => (3R)-3-Hydroxypalmitoyl-[acyl-carrier protein]. (3R)-3-Hydroxypalmitoyl-[acyl-carrier protein] + NADP+ <=> 3-Oxohexadecanoyl-[acp] + NADPH + H+ (R04543, EC 1.1.1.100). Catalysed by 3-oxoacyl-[acyl-carrier protein] reductase: M28_Spy0348, M28_Spy1479.
(27) (3R)-3-Hydroxypalmitoyl-[acyl-carrier protein] => trans-Hexadec-2-enoyl-[acp]. (3R)-3-Hydroxypalmitoyl-[acyl-carrier protein] <=> trans-Hexadec-2-enoyl-[acp] + H2O (R04544, EC 4.2.1.59). Catalysed by 3-hydroxyacyl-[acyl-carrier-protein] dehydratase: fabZ.
(28) trans-Hexadec-2-enoyl-[acp] => Hexadecanoyl-[acp]. Hexadecanoyl-[acp] + NAD+ <=> trans-Hexadec-2-enoyl-[acp] + NADH + H+ (R04969, EC 1.3.1.9). Catalysed by enoyl-[acyl-carrier protein] reductase II: fabK.

Reaction sequence 2 (genes listed for only part of it):
(1) Acetyl-CoA => Malonyl-CoA. ATP + Acetyl-CoA + HCO3- <=> ADP + Orthophosphate + Malonyl-CoA (R00742, EC 6.4.1.2). Catalysed by acetyl-CoA carboxylase, biotin carboxylase subunit: accC (M28_Spy1475); acetyl-CoA carboxylase carboxyl transferase subunit alpha: accD (M28_Spy1473); acetyl-CoA carboxylase carboxyl transferase subunit beta: accA (M28_Spy1474); acetyl-CoA carboxylase biotin carboxyl carrier protein: accB (M28_Spy1477).
(2) Malonyl-CoA => Malonyl-[acyl-carrier protein]. Malonyl-CoA + Acyl-carrier protein <=> CoA + Malonyl-[acyl-carrier protein] (R01626, EC 2.3.1.39). Catalysed by [acyl-carrier-protein] S-malonyltransferase: fabD (M28_Spy1480).
(3) From the substrate of step 1: Acetyl-CoA => Acetyl-[acyl-carrier protein]. Reaction R01624. No gene is listed for this step.
(4) Acetyl-[acyl-carrier protein] + Malonyl-[acyl-carrier protein] => Acetoacetyl-[acp]. Reaction R04355 (fabF), as in step 1 of reaction sequence 1.
Alternative to steps 3-4: Acetyl-CoA + Malonyl-[acyl-carrier protein] => Acetoacetyl-[acp]. Acetyl-CoA + Malonyl-[acyl-carrier protein] <=> Acetoacetyl-[acp] + CoA + CO2 (R10707, EC 2.3.1.180). Catalysed by 3-oxoacyl-[acyl-carrier-protein] synthase III: fabH (M28_Spy1483).

Further reactions:
3-Oxohexanoyl-CoA <=> Butanoyl-CoA + Acetyl-CoA. Acetyl-CoA + Butanoyl-CoA <=> CoA + 3-Oxohexanoyl-CoA (R01177, EC 2.3.1.9). Catalysed by acetyl-CoA C-acetyltransferase: M28_Spy0117, M28_Spy0420, atoB (M28_Spy1385).
Acetoacetyl-CoA <=> Acetyl-CoA. 2 Acetyl-CoA <=> CoA + Acetoacetyl-CoA (R00238, EC 2.3.1.9). Catalysed by acetyl-CoA C-acetyltransferase: M28_Spy0117, M28_Spy0420, atoB.
Hexadecanoyl-[acp] => 3-Oxostearoyl-[acp]. Hexadecanoyl-[acp] + Malonyl-[acyl-carrier protein] <=> 3-Oxostearoyl-[acp] + Acyl-carrier protein + CO2 (R07762, EC 2.3.1.179). Catalysed by 3-oxoacyl-[acyl-carrier-protein] synthase II: fabF.
3-Oxostearoyl-[acp] => (3R)-3-Hydroxyoctadecanoyl-[acyl-carrier protein]. 3-Oxostearoyl-[acp] + NADPH + H+ <=> (3R)-3-Hydroxyoctadecanoyl-[acyl-carrier protein] + NADP+ (R07763, EC 1.1.1.100). Catalysed by 3-oxoacyl-[acyl-carrier protein] reductase: M28_Spy0348, M28_Spy1479.
(3R)-3-Hydroxyoctadecanoyl-[acyl-carrier protein] => (2E)-Octadecenoyl-[acp]. (3R)-3-Hydroxyoctadecanoyl-[acyl-carrier protein] <=> (2E)-Octadecenoyl-[acp] + H2O (R07764, EC 2.3.1.-, 4.2.1.-). Catalysed by 3-hydroxyacyl-[acyl-carrier-protein] dehydratase: fabZ.
(2E)-Octadecenoyl-[acp] => Octadecanoyl-[acyl-carrier protein]. (2E)-Octadecenoyl-[acp] + NADH + H+ <=> Octadecanoyl-[acyl-carrier protein] + NAD+ (R07765, EC 1.3.1.9). Catalysed by enoyl-[acyl-carrier protein] reductase II: fabK.

The pathway described above: Fatty acid metabolism - Streptococcus pyogenes MGAS6180 (serotype M28)
KEGG pathway spb01212
Class: Pathway map

Modules complete in this genome:
Fatty acid biosynthesis, initiation (M00082)
Fatty acid biosynthesis, elongation (M00083)
